Nicotinate and nicotinamide metabolism in Saccharomyces cerevisiae S288C
Subsystem of Model Exported from COBRA Toolbox (hongzhonglu/yeast_GEM_multi_omics_analysis), a genome-scale metabolic model of Saccharomyces cerevisiae S288C. It holds 14 reactions and 16 genes.

- CMP + H2O → cytidine + phosphate in the cytoplasm. 5'-nucleotidase (CMP), encoded by PHM8 [YER037W] or SDT1 [YGL224C].
- H2O + UMP → phosphate + uridine in the cytoplasm. 5'-nucleotidase (UMP), encoded by PHM8 [YER037W] or SDT1 [YGL224C].
- ATP + NAD → ADP + H+ + NADP(+) in the cytoplasm. NAD kinase, encoded by YEF1 [YEL041W] or UTR1 [YJR049C].
- ATP + NAD → ADP + H+ + NADP(+) in the cytoplasm. NAD kinase, encoded by YEF1 [YEL041W] or UTR1 [YJR049C] or POS5 [YPL188W].
- H2O + NAD → ADP-ribose + H+ + nicotinamide in the cytoplasm. NAD nucleosidase nuclear, encoded by SIR2 [YDL042C] or HST4 [YDR191W] or HST1 [YOL068C] or HST3 [YOR025W] or HST2 [YPL015C].
- ATP + deamido-NAD(+) + H2O + L-glutamine ⇌ AMP + diphosphate + H+ + L-glutamate + NAD in the cytoplasm. NAD synthase, encoded by QNS1 [YHR074W].
- ATP + NADH → ADP + H+ + NADPH in the cytoplasm. NADH kinase, encoded by YEF1 [YEL041W] or UTR1 [YJR049C].
- ATP + NADH → ADP + H+ + NADPH in the cytoplasm. NADH kinase mitochondrial, encoded by YEF1 [YEL041W] or UTR1 [YJR049C] or POS5 [YPL188W].
- ATP + H+ + nicotinate + PRPP → ADP + diphosphate + nicotinic acid D-ribonucleotide + phosphate in the cytoplasm. NAPRtase, encoded by NPT1 [YOR209C].
- H2O + nicotinamide → ammonium + nicotinate in the cytoplasm. nicotinamidase, encoded by PNC1 [YGL037C].
- ATP + H+ + nicotinate + PRPP → ADP + diphosphate + nicotinic acid D-ribonucleotide + phosphate in the cytoplasm. NAPRtase, encoded by NPT1 [YOR209C].
- ATP + H+ + nicotinic acid D-ribonucleotide → deamido-NAD(+) + diphosphate in the cytoplasm. nicotinate-nucleotide adenylyltransferase, encoded by NMA2 [YGR010W] or NMA1 [YLR328W].
- ATP + deamido-NAD(+) + H2O + L-glutamine → AMP + diphosphate + H+ + L-glutamate + NAD in the cytoplasm. NAD synthase, encoded by QNS1 [YHR074W].
- 2 H+ + PRPP + quinolinate → CO2 + diphosphate + nicotinic acid D-ribonucleotide in the cytoplasm. nicotinate-nucleotide diphosphorylase (carboxylating), encoded by BNA6 [YFR047C].